Peptide metabolism in Bacillus cereus BAG2O 2
Subsystem of AGORA2 Bacillus cereus BAG2O 2, a genome-scale metabolic model of Bacillus cereus BAG2O 2, version 2.01. It holds 19 reactions and 10 genes.

1. alpha-amino acid:NAD+ oxidoreductase (deaminating) (AAAOR)
   alpha-Amino acid + Water + Nicotinamide adenine dinucleotide <=> 2-Oxocarboxylate + Nicotinamide adenine dinucleotide - reduced + Ammonium  (cytosol)
   Genes: WP_000171363.1 or ICQ_RS19685

2. Hydrolysis of L-alanyl-L-aspartate (ALAASP1c), EC 3.4.11.23
   L-alanyl-L-aspartate + Water <=> L-alanine + L-aspartate  (cytosol)
   Genes: (ICQ_RS25510 or ICQ_RS07015 or WP_000628448.1 or ICQ_RS00280) or ICQ_RS23375 or (ICQ_RS19860 or ICQ_RS18165) or ICQ_RS11355

3. Hydrolysis of L-alanyl-L-glutamine (ALAGLN1c), EC 3.4.11.23
   L-alanyl-L-glutamine + Water <=> L-alanine + L-glutamine  (cytosol)
   Genes: (ICQ_RS00280 or WP_000628448.1 or ICQ_RS25510 or ICQ_RS07015) or ICQ_RS23375 or (ICQ_RS19860 or ICQ_RS18165) or ICQ_RS11355

4. Hydrolysis of L-alanyl-L-glutamate (ALAGLU1c), EC 3.4.11.23
   L-alanyl-L-glutamate + Water <=> L-alanine + L-glutamate  (cytosol)
   Genes: (ICQ_RS07015 or ICQ_RS25510 or ICQ_RS00280 or WP_000628448.1) or ICQ_RS23375 or (ICQ_RS18165 or ICQ_RS19860) or ICQ_RS11355

5. Hydrolysis of L-alanylglycine (ALAGLY1c), EC 3.4.11.23
   L-alanylglycine + Water <=> L-alanine + Glycine  (cytosol)
   Genes: (WP_000628448.1 or ICQ_RS00280 or ICQ_RS25510 or ICQ_RS07015) or ICQ_RS23375 or (ICQ_RS18165 or ICQ_RS19860) or ICQ_RS11355

6. Hydrolysis of L-alanyl-L-histidine (ALAHIS1c), EC 3.4.11.23
   L-alanyl-L-histidine + Water <=> L-alanine + L-histidine  (cytosol)
   Genes: (ICQ_RS00280 or WP_000628448.1 or ICQ_RS25510 or ICQ_RS07015) or ICQ_RS23375 or (ICQ_RS19860 or ICQ_RS18165) or ICQ_RS11355

7. Hydrolysis of L-alanyl-L-leucine (ALALEU1c), EC 3.4.11.23
   L-alanyl-L-leucine + Water <=> L-alanine + L-leucine  (cytosol)
   Genes: (ICQ_RS07015 or ICQ_RS25510 or WP_000628448.1 or ICQ_RS00280) or ICQ_RS23375 or (ICQ_RS18165 or ICQ_RS19860) or ICQ_RS11355

8. Hydrolysis of L-alanyl-L-threonine (ALATHR1c), EC 3.4.11.23
   L-alanyl-L-threonine + Water <=> L-alanine + L-threonine  (cytosol)
   Genes: (ICQ_RS25510 or ICQ_RS07015 or ICQ_RS00280 or WP_000628448.1) or ICQ_RS23375 or (ICQ_RS18165 or ICQ_RS19860) or ICQ_RS11355

9. Hydrolysis of L-methionyl-L-alanine (METALA1c), EC 3.4.11.23
   Water + L-methionyl-L-alanine <=> L-alanine + L-methionine  (cytosol)
   Genes: (ICQ_RS00280 or WP_000628448.1 or ICQ_RS25510 or ICQ_RS07015) or ICQ_RS23375 or (ICQ_RS18165 or ICQ_RS19860) or ICQ_RS11355

10. Hydrolysis of Glycyl-L-methionine (GLYMET1c), EC 3.4.11.23
   Glycyl-L-methionine + Water <=> Glycine + L-methionine  (cytosol)
   Genes: (ICQ_RS07015 or ICQ_RS25510 or WP_000628448.1 or ICQ_RS00280) or ICQ_RS23375 or (ICQ_RS19860 or ICQ_RS18165) or ICQ_RS11355

11. Hydrolysis of Glycyl-L-asparagine (GLYASN1c), EC 3.4.11.23
   Glycyl-L-asparagine + Water <=> L-asparagine + Glycine  (cytosol)
   Genes: (ICQ_RS25510 or ICQ_RS07015 or ICQ_RS00280 or WP_000628448.1) or ICQ_RS23375 or (ICQ_RS18165 or ICQ_RS19860) or ICQ_RS11355

12. Hydrolysis of Glycyl-L-aspartate (GLYASP1c), EC 3.4.11.23
   Glycyl-L-aspartate + Water <=> L-aspartate + Glycine  (cytosol)
   Genes: (WP_000628448.1 or ICQ_RS00280 or ICQ_RS25510 or ICQ_RS07015) or ICQ_RS23375 or (ICQ_RS19860 or ICQ_RS18165) or ICQ_RS11355

13. Hydrolysis of Glycyl-L-glutamine (GLYGLN1c), EC 3.4.11.23
   Glycyl-L-glutamine + Water <=> L-glutamine + Glycine  (cytosol)
   Genes: (ICQ_RS25510 or ICQ_RS07015 or WP_000628448.1 or ICQ_RS00280) or ICQ_RS23375 or (ICQ_RS18165 or ICQ_RS19860) or ICQ_RS11355

14. Hydrolysis of Glycyl-L-glutamate (GLYGLU1c), EC 3.4.11.23
   Glycyl-L-glutamate + Water <=> L-glutamate + Glycine  (cytosol)
   Genes: (ICQ_RS25510 or ICQ_RS07015 or ICQ_RS00280 or WP_000628448.1) or ICQ_RS23375 or (ICQ_RS18165 or ICQ_RS19860) or ICQ_RS11355

15. Hydrolysis of Glycylleucine (GLYLEUHYDROc), EC 3.4.11.2
   Glycylleucine + Water <=> Glycine + L-leucine  (cytosol)
   Genes: (ICQ_RS00280 or WP_000628448.1 or ICQ_RS25510 or ICQ_RS07015) or ICQ_RS23375 or (ICQ_RS19860 or ICQ_RS18165) or ICQ_RS11355

16. Hydrolysis of Glycylphenylalanine (GLYPHEHYc), EC 3.4.11.2
   Glycylphenylalanine + Water <=> Glycine + L-phenylalanine  (cytosol)
   Genes: (ICQ_RS00280 or WP_000628448.1 or ICQ_RS07015 or ICQ_RS25510) or ICQ_RS23375 or (ICQ_RS19860 or ICQ_RS18165) or ICQ_RS11355

17. Hydrolysis of Prolylglycine (GLYPROPRO1c), EC 3.4.13.18
   Glycylproline + Water <=> Glycine + L-proline  (cytosol)
   Genes: (ICQ_RS25510 or ICQ_RS07015 or ICQ_RS00280 or WP_000628448.1) or ICQ_RS23375 or (ICQ_RS18165 or ICQ_RS19860) or ICQ_RS11355

18. Hydrolysis of Glycyl-L-tyrosine (GLYTYR1c), EC 3.4.11.23
   Glycyl-L-tyrosine + Water <=> Glycine + L-tyrosine  (cytosol)
   Genes: (ICQ_RS25510 or ICQ_RS07015 or WP_000628448.1 or ICQ_RS00280) or ICQ_RS23375 or (ICQ_RS18165 or ICQ_RS19860) or ICQ_RS11355

19. Gly-Cys aminopeptidase (AMPTASEGC)
   Gly-Cys + Water => L-cysteine + Glycine  (cytosol)
   Genes: (ICQ_RS00280 or WP_000628448.1 or ICQ_RS07015 or ICQ_RS25510) or ICQ_RS23375 or (ICQ_RS18165 or ICQ_RS19860) or ICQ_RS11355